# Biosynthesis of cofactors - Haemophilus pittmaniae
KEGG pathway hpit01240
Organism: Haemophilus pittmaniae (Prokaryotes > Bacteria > other Gammaproteobacteria > Haemophilus)
Projected from a reference pathway through KEGG orthologs, so not all of it need apply to this organism.
Class: Pathway map

## Heme biosynthesis, plants and bacteria, glutamate => heme (module M00121, complete in this genome)
Step 1: L-Glutamate => L-Glutamyl-tRNA(Glu). tRNA(Glu) + L-Glutamate + ATP <=> L-Glutamyl-tRNA(Glu) + Diphosphate + AMP (R05578, EC 6.1.1.17). Catalysed by glutamyl-tRNA synthetase: gltX (NCTC13334_00285).
Step 2: L-Glutamyl-tRNA(Glu) => (S)-4-Amino-5-oxopentanoate. L-Glutamyl-tRNA(Glu) + NADPH + H+ <=> (S)-4-Amino-5-oxopentanoate + tRNA(Glu) + NADP+ (R04109, EC 1.2.1.70). Catalysed by glutamyl-tRNA reductase: hemA (NCTC13334_01940).
Step 3: (S)-4-Amino-5-oxopentanoate => 5-Aminolevulinate. 5-Aminolevulinate <=> (S)-4-Amino-5-oxopentanoate (R02272, EC 5.4.3.8). Catalysed by glutamate-1-semialdehyde 2,1-aminomutase: hemL (NCTC13334_01455).
Step 4: 5-Aminolevulinate => Porphobilinogen. 2 5-Aminolevulinate <=> Porphobilinogen + 2 H2O (R00036, EC 4.2.1.24). Catalysed by porphobilinogen synthase: hemB (NCTC13334_01043).
Step 5: Porphobilinogen => Hydroxymethylbilane. 4 Porphobilinogen + H2O <=> Hydroxymethylbilane + 4 Ammonia (R00084, EC 2.5.1.61). Catalysed by hydroxymethylbilane synthase: hemC (NCTC13334_00783).
Step 6: Hydroxymethylbilane => Uroporphyrinogen III. Hydroxymethylbilane <=> Uroporphyrinogen III + H2O (R03165, EC 4.2.1.75). Catalysed by uroporphyrinogen-III synthase: NCTC13334_00784.
Step 7: Uroporphyrinogen III => Coproporphyrinogen III. Uroporphyrinogen III <=> Coproporphyrinogen III + 4 CO2 (R03197, EC 4.1.1.37). Catalysed by uroporphyrinogen decarboxylase: hemE (NCTC13334_00096).
Step 8: Coproporphyrinogen III => Protoporphyrinogen IX. Coproporphyrinogen III + 2 S-Adenosyl-L-methionine <=> Protoporphyrinogen IX + 2 CO2 + 2 L-Methionine + 2 5'-Deoxyadenosine (R06895, EC 1.3.98.3). Catalysed by oxygen-independent coproporphyrinogen III oxidase: hemN_2 (NCTC13334_00364).
Step 9: Protoporphyrinogen IX => Protoporphyrin. Protoporphyrinogen IX + 3 Quinone <=> Protoporphyrin + 3 Hydroquinone (R09489, EC 1.3.5.3). Catalysed by menaquinone-dependent protoporphyrinogen oxidase: fldA_1 (NCTC13334_00371).
Step 10: Protoporphyrin => Heme. Protoporphyrin + Fe2+ <=> Heme + 2 H+ (R00310, EC 4.98.1.1). Catalysed by protoporphyrin/coproporphyrin ferrochelatase: hemH_1 (NCTC13334_01305).

## Riboflavin biosynthesis, plants and bacteria, GTP => riboflavin/FMN/FAD (module M00125, complete in this genome)
Step 1: GTP => 2,5-Diamino-6-(5-phospho-D-ribosylamino)pyrimidin-4(3H)-one. GTP + 4 H2O <=> Formate + 2,5-Diamino-6-(5-phospho-D-ribosylamino)pyrimidin-4(3H)-one + 2 Orthophosphate (R00425, EC 3.5.4.25). Catalysed by GTP cyclohydrolase II: ribA (NCTC13334_01778).
Step 2: 2,5-Diamino-6-(5-phospho-D-ribosylamino)pyrimidin-4(3H)-one => 5-Amino-6-(5'-phosphoribosylamino)uracil. 2,5-Diamino-6-(5-phospho-D-ribosylamino)pyrimidin-4(3H)-one + H2O <=> 5-Amino-6-(5'-phosphoribosylamino)uracil + Ammonia (R03459, EC 3.5.4.26). Catalysed by diaminohydroxyphosphoribosylaminopyrimidine deaminase / 5-amino-6-(5-phosphoribosylamino)uracil reductase: ribD (NCTC13334_01253).
Step 3: 5-Amino-6-(5'-phosphoribosylamino)uracil => 5-Amino-6-(5'-phospho-D-ribitylamino)uracil. 5-Amino-6-(5'-phospho-D-ribitylamino)uracil + NADP+ <=> 5-Amino-6-(5'-phosphoribosylamino)uracil + NADPH + H+ (R03458, EC 1.1.1.193). Catalysed by diaminohydroxyphosphoribosylaminopyrimidine deaminase / 5-amino-6-(5-phosphoribosylamino)uracil reductase: ribD.
Step 4: 5-Amino-6-(5'-phospho-D-ribitylamino)uracil => 5-Amino-6-(1-D-ribitylamino)uracil. 5-Amino-6-(5'-phospho-D-ribitylamino)uracil + H2O <=> 5-Amino-6-(1-D-ribitylamino)uracil + Orthophosphate (R07280, EC 3.1.3.104). Catalysed by FMN hydrolase / 5-amino-6-(5-phospho-D-ribitylamino)uracil phosphatase: NCTC13334_00216.
Step 5: New starting compound: D-Ribulose 5-phosphate => L-3,4-Dihydroxybutan-2-one 4-phosphate. D-Ribulose 5-phosphate <=> L-3,4-Dihydroxybutan-2-one 4-phosphate + Formate (R07281, EC 4.1.99.12). Catalysed by 3,4-dihydroxy 2-butanone 4-phosphate synthase: ribB (NCTC13334_00327).
Step 6: 5-Amino-6-(1-D-ribitylamino)uracil + L-3,4-Dihydroxybutan-2-one 4-phosphate => 6,7-Dimethyl-8-(D-ribityl)lumazine. 5-Amino-6-(1-D-ribitylamino)uracil + L-3,4-Dihydroxybutan-2-one 4-phosphate <=> 6,7-Dimethyl-8-(D-ribityl)lumazine + 2 H2O + Orthophosphate (R04457, EC 2.5.1.78). Catalysed by 6,7-dimethyl-8-ribityllumazine synthase: ribH (NCTC13334_01588).
Step 7: 6,7-Dimethyl-8-(D-ribityl)lumazine => Riboflavin. 2 6,7-Dimethyl-8-(D-ribityl)lumazine <=> Riboflavin + 5-Amino-6-(1-D-ribitylamino)uracil (R00066, EC 2.5.1.9). Catalysed by riboflavin synthase: ribE (NCTC13334_01533).
Step 8: Riboflavin => FMN. ATP + Riboflavin <=> ADP + FMN (R00549, EC 2.7.1.26). Catalysed by riboflavin kinase / FMN adenylyltransferase: ribF (NCTC13334_00344).
Step 9: FMN => FAD. ATP + FMN <=> Diphosphate + FAD (R00161, EC 2.7.7.2). Catalysed by riboflavin kinase / FMN adenylyltransferase: ribF.

## Siroheme biosynthesis, glutamyl-tRNA => siroheme (module M00846, complete in this genome)
Step 1: L-Glutamyl-tRNA(Glu) => (S)-4-Amino-5-oxopentanoate. Reaction R04109 (hemA), as in step 2 of module M00121.
Step 2: (S)-4-Amino-5-oxopentanoate => 5-Aminolevulinate. Reaction R02272 (hemL), as in step 3 of module M00121.
Step 3: 5-Aminolevulinate => Porphobilinogen. Reaction R00036 (hemB), as in step 4 of module M00121.
Step 4: Porphobilinogen => Hydroxymethylbilane. Reaction R00084 (hemC), as in step 5 of module M00121.
Step 5: Hydroxymethylbilane => Uroporphyrinogen III. Reaction R03165 (NCTC13334_00784), as in step 6 of module M00121.
Step 6: Uroporphyrinogen III => Precorrin 2. 2 S-Adenosyl-L-methionine + Uroporphyrinogen III <=> 2 S-Adenosyl-L-homocysteine + Precorrin 2 (R03194, EC 2.1.1.107). Catalysed by uroporphyrin-III C-methyltransferase / precorrin-2 dehydrogenase / sirohydrochlorin ferrochelatase: cysG (NCTC13334_01949); uroporphyrin-III C-methyltransferase: NCTC13334_00785.
Step 7: Precorrin 2 => Sirohydrochlorin. Precorrin 2 + NAD+ <=> Sirohydrochlorin + NADH + H+ (R03947, EC 1.3.1.76). Catalysed by uroporphyrin-III C-methyltransferase / precorrin-2 dehydrogenase / sirohydrochlorin ferrochelatase: cysG.
Step 8: Sirohydrochlorin => Siroheme. Siroheme + 2 H+ <=> Fe2+ + Sirohydrochlorin (R02864, EC 4.99.1.4). Catalysed by uroporphyrin-III C-methyltransferase / precorrin-2 dehydrogenase / sirohydrochlorin ferrochelatase: cysG.

## Tetrahydrofolate biosynthesis, GTP => THF (module M00126, complete in this genome)
Step 1: GTP => Formamidopyrimidine nucleoside triphosphate. GTP + H2O <=> Formamidopyrimidine nucleoside triphosphate (R00428, EC 3.5.4.16). Catalysed by GTP cyclohydrolase IA: folE (NCTC13334_01762).
Step 2: Formamidopyrimidine nucleoside triphosphate => 2,5-Diaminopyrimidine nucleoside triphosphate. Formamidopyrimidine nucleoside triphosphate + H2O <=> 2,5-Diaminopyrimidine nucleoside triphosphate + Formate (R05046, EC 3.5.4.16). Catalysed by GTP cyclohydrolase IA: folE.
Step 3: 2,5-Diaminopyrimidine nucleoside triphosphate <=> 2,5-Diamino-6-(5'-triphosphoryl-3',4'-trihydroxy-2'-oxopentyl)-amino-4-oxopyrimidine (R05048, EC 3.5.4.16). Catalysed by GTP cyclohydrolase IA: folE.
Step 4: 2,5-Diamino-6-(5'-triphosphoryl-3',4'-trihydroxy-2'-oxopentyl)-amino-4-oxopyrimidine => 7,8-Dihydroneopterin 3'-triphosphate. 7,8-Dihydroneopterin 3'-triphosphate + H2O <=> 2,5-Diamino-6-(5'-triphosphoryl-3',4'-trihydroxy-2'-oxopentyl)-amino-4-oxopyrimidine (R04639, EC 3.5.4.16). Catalysed by GTP cyclohydrolase IA: folE.
Step 5: 7,8-Dihydroneopterin 3'-triphosphate => Dihydroneopterin phosphate. 7,8-Dihydroneopterin 3'-triphosphate + H2O <=> Dihydroneopterin phosphate + Diphosphate (R04638, EC 3.6.1.67). Catalysed by dihydroneopterin triphosphate diphosphatase: nudB (NCTC13334_01068).
Step 6: Dihydroneopterin phosphate => 7,8-Dihydroneopterin. Reaction R04621. No gene is listed for this step.
Step 7: 7,8-Dihydroneopterin => 6-(Hydroxymethyl)-7,8-dihydropterin. 7,8-Dihydroneopterin <=> Glycolaldehyde + 6-(Hydroxymethyl)-7,8-dihydropterin (R03504, EC 4.1.2.25). Catalysed by 7,8-dihydroneopterin aldolase/epimerase/oxygenase: folB (NCTC13334_00219).
Step 8: 6-(Hydroxymethyl)-7,8-dihydropterin => 6-Hydroxymethyl-7,8-dihydropterin diphosphate. ATP + 6-(Hydroxymethyl)-7,8-dihydropterin <=> AMP + 6-Hydroxymethyl-7,8-dihydropterin diphosphate (R03503, EC 2.7.6.3). Catalysed by 2-amino-4-hydroxy-6-hydroxymethyldihydropteridine diphosphokinase: folK (NCTC13334_01440).
Step 9: From the product of step 7: 6-(Hydroxymethyl)-7,8-dihydropterin => Dihydropteroate. 6-(Hydroxymethyl)-7,8-dihydropterin + 4-Aminobenzoate <=> Dihydropteroate + H2O (R03066, EC 2.5.1.15). Catalysed by dihydropteroate synthase: folP (NCTC13334_01737).
Step 10: From the product of step 8: 6-Hydroxymethyl-7,8-dihydropterin diphosphate => Dihydropteroate. 6-Hydroxymethyl-7,8-dihydropterin diphosphate + 4-Aminobenzoate <=> Diphosphate + Dihydropteroate (R03067, EC 2.5.1.15). Catalysed by dihydropteroate synthase: folP.
Step 11: Dihydropteroate => Dihydrofolate. ATP + Dihydropteroate + L-Glutamate <=> ADP + Orthophosphate + Dihydrofolate (R02237, EC 6.3.2.12, 6.3.2.17). Catalysed by dihydrofolate synthase / folylpolyglutamate synthase: folC (NCTC13334_01547).
Step 12: Dihydrofolate <=> Tetrahydrofolate. Tetrahydrofolate + NAD+ <=> Dihydrofolate + NADH + H+ (R00936, EC 1.5.1.3). Catalysed by dihydrofolate reductase: folA (NCTC13334_00257). Alternatively: Tetrahydrofolate + NADP+ <=> Dihydrofolate + NADPH + H+ (R00939, EC 1.5.1.3). Catalysed by dihydrofolate reductase: folA.

## Pyrimidine ribonucleotide biosynthesis, UMP => UDP/UTP,CDP/CTP (module M00052, complete in this genome)
Step 1: UMP <=> UDP. ATP + UMP <=> ADP + UDP (R00158, EC 2.7.4.22). Catalysed by uridylate kinase: pyrH (NCTC13334_00828).
Step 2: UDP <=> UTP. ATP + UDP <=> ADP + UTP (R00156, EC 2.7.4.6). Catalysed by nucleoside-diphosphate kinase: ndk (NCTC13334_01002).
Step 3: UTP => CTP. ATP + UTP + Ammonia <=> ADP + Orthophosphate + CTP (R00571, EC 6.3.4.2). Catalysed by CTP synthase: pyrG (NCTC13334_00986). Alternatively: ATP + UTP + L-Glutamine + H2O <=> ADP + Orthophosphate + CTP + L-Glutamate (R00573, EC 6.3.4.2). Catalysed by CTP synthase: pyrG.
Step 4: CTP <=> CDP. ATP + CDP <=> ADP + CTP (R00570, EC 2.7.4.6). Catalysed by nucleoside-diphosphate kinase: ndk.

## Coenzyme A biosynthesis, pantothenate => CoA (module M00120, complete in this genome)
Step 1: Pantothenate => D-4'-Phosphopantothenate. ATP + Pantothenate <=> ADP + D-4'-Phosphopantothenate (R03018, EC 2.7.1.33). Catalysed by type I pantothenate kinase: coaA (NCTC13334_00649).
Step 2: D-4'-Phosphopantothenate => (R)-4'-Phosphopantothenoyl-L-cysteine. CTP + D-4'-Phosphopantothenate + L-Cysteine <=> CMP + Diphosphate + (R)-4'-Phosphopantothenoyl-L-cysteine (R04231, EC 6.3.2.5). Catalysed by phosphopantothenoylcysteine decarboxylase / phosphopantothenate---cysteine ligase: coaBC (NCTC13334_00188).
Step 3: (R)-4'-Phosphopantothenoyl-L-cysteine => Pantetheine 4'-phosphate. (R)-4'-Phosphopantothenoyl-L-cysteine <=> Pantetheine 4'-phosphate + CO2 (R03269, EC 4.1.1.36). Catalysed by phosphopantothenoylcysteine decarboxylase / phosphopantothenate---cysteine ligase: coaBC.
Step 4: Pantetheine 4'-phosphate => Dephospho-CoA. ATP + Pantetheine 4'-phosphate <=> Diphosphate + Dephospho-CoA (R03035, EC 2.7.7.3). Catalysed by pantetheine-phosphate adenylyltransferase: coaD (NCTC13334_00336).
Step 5: Dephospho-CoA => CoA. ATP + Dephospho-CoA <=> ADP + CoA (R00130, EC 2.7.1.24). Catalysed by dephospho-CoA kinase: coaE (NCTC13334_00087).

## Adenine ribonucleotide biosynthesis, IMP => ADP,ATP (module M00049, complete in this genome)
Step 1: IMP => N6-(1,2-Dicarboxyethyl)-AMP. GTP + IMP + L-Aspartate <=> GDP + Orthophosphate + N6-(1,2-Dicarboxyethyl)-AMP (R01135, EC 6.3.4.4). Catalysed by adenylosuccinate synthase: purA (NCTC13334_01436).
Step 2: N6-(1,2-Dicarboxyethyl)-AMP => AMP. N6-(1,2-Dicarboxyethyl)-AMP <=> Fumarate + AMP (R01083, EC 4.3.2.2). Catalysed by adenylosuccinate lyase: purB (NCTC13334_00018).
Step 3: AMP => ADP. ATP + AMP <=> 2 ADP (R00127, EC 2.7.4.3). Catalysed by adenylate kinase: adk (NCTC13334_01384).
Step 4: ADP => ATP. ATP + NDP <=> ADP + Nucleoside triphosphate (R00331, EC 2.7.4.6). Catalysed by nucleoside-diphosphate kinase: ndk.

## Lipoic acid biosynthesis, plants and bacteria, octanoyl-ACP => dihydrolipoyl-E2/H (module M00881, complete in this genome)
Step 1: Octanoyl-[acp] => [Lipoyl-carrier protein E2]-N6-octanoyl-L-lysine. Octanoyl-[acp] + Lipoyl-carrier protein E2 <=> [Lipoyl-carrier protein E2]-N6-octanoyl-L-lysine + Acyl-carrier protein (R12427, EC 2.3.1.181). Catalysed by lipoyl(octanoyl) transferase: lipB (NCTC13334_00972).
Step 2: [Lipoyl-carrier protein E2]-N6-octanoyl-L-lysine => Enzyme N6-(dihydrolipoyl)lysine. [Lipoyl-carrier protein E2]-N6-octanoyl-L-lysine + [Fe-S] cluster scaffold protein carrying a [4Fe-4S]2+ cluster + 2 S-Adenosyl-L-methionine + 2 Reduced [2Fe-2S] ferredoxin + 8 H+ <=> Enzyme N6-(dihydrolipoyl)lysine + [Fe-S] cluster scaffold protein + 2 Hydrogen sulfide + 4 Fe2+ + 2 L-Methionine + 2 5'-Deoxyadenosine + 2 Oxidized [2Fe-2S] ferredoxin (R12423, EC 2.8.1.8). Catalysed by lipoyl synthase: lipA (NCTC13334_00973).
Step 3: From the substrate of step 1: Octanoyl-[acp] => [Glycine cleavage system H]-N6-octanoyl-L-lysine. Octanoyl-[acp] + Glycine cleavage system H <=> [Glycine cleavage system H]-N6-octanoyl-L-lysine + Acyl-carrier protein (R12428, EC 2.3.1.181). Catalysed by lipoyl(octanoyl) transferase: lipB.
Step 4: [Glycine cleavage system H]-N6-octanoyl-L-lysine => Dihydrolipoylprotein. [Glycine cleavage system H]-N6-octanoyl-L-lysine + [Fe-S] cluster scaffold protein carrying a [4Fe-4S]2+ cluster + 2 S-Adenosyl-L-methionine + 2 Reduced [2Fe-2S] ferredoxin + 8 H+ <=> Dihydrolipoylprotein + [Fe-S] cluster scaffold protein + 2 Hydrogen sulfide + 4 Fe2+ + 2 L-Methionine + 2 5'-Deoxyadenosine + 2 Oxidized [2Fe-2S] ferredoxin (R12424, EC 2.8.1.8). Catalysed by lipoyl synthase: lipA.

## Menaquinone biosynthesis, chorismate (+ polyprenyl-PP) => menaquinol (module M00116, partly present)
Step 1: Chorismate <=> Isochorismate (R01717, EC 5.4.4.2). Catalysed by menaquinone-specific isochorismate synthase: menF (NCTC13334_01271).
Step 2: Isochorismate => 2-Succinyl-5-enolpyruvyl-6-hydroxy-3-cyclohexene-1-carboxylate. Isochorismate + 2-Oxoglutarate <=> 2-Succinyl-5-enolpyruvyl-6-hydroxy-3-cyclohexene-1-carboxylate + CO2 (R08165, EC 2.2.1.9). Catalysed by 2-succinyl-5-enolpyruvyl-6-hydroxy-3-cyclohexene-1-carboxylate synthase: menD (NCTC13334_01272).
Step 3: 2-Succinyl-5-enolpyruvyl-6-hydroxy-3-cyclohexene-1-carboxylate => (1R,6R)-6-Hydroxy-2-succinylcyclohexa-2,4-diene-1-carboxylate. 2-Succinyl-5-enolpyruvyl-6-hydroxy-3-cyclohexene-1-carboxylate <=> (1R,6R)-6-Hydroxy-2-succinylcyclohexa-2,4-diene-1-carboxylate + Pyruvate (R08166, EC 4.2.99.20). Catalysed by 2-succinyl-6-hydroxy-2,4-cyclohexadiene-1-carboxylate synthase: menH (NCTC13334_01273).
Step 4: (1R,6R)-6-Hydroxy-2-succinylcyclohexa-2,4-diene-1-carboxylate => 2-Succinylbenzoate. 2-Succinylbenzoate + H2O <=> (1R,6R)-6-Hydroxy-2-succinylcyclohexa-2,4-diene-1-carboxylate (R04031, EC 4.2.1.113). Catalysed by o-succinylbenzoate synthase: menC (NCTC13334_00883).
Step 5: 2-Succinylbenzoate => 2-Succinylbenzoyl-CoA. ATP + 2-Succinylbenzoate + CoA <=> AMP + Diphosphate + 2-Succinylbenzoyl-CoA (R04030, EC 6.2.1.26). Catalysed by o-succinylbenzoate---CoA ligase: menE (NCTC13334_01235).
Step 6: 2-Succinylbenzoyl-CoA => 1,4-Dihydroxy-2-naphthoyl-CoA. 2-Succinylbenzoyl-CoA <=> 1,4-Dihydroxy-2-naphthoyl-CoA + H2O (R07263, EC 4.1.3.36). Catalysed by naphthoate synthase: menB (NCTC13334_00882).
Step 7: 1,4-Dihydroxy-2-naphthoyl-CoA => 1,4-Dihydroxy-2-naphthoate. 1,4-Dihydroxy-2-naphthoyl-CoA + H2O <=> 1,4-Dihydroxy-2-naphthoate + CoA (R07262, EC 3.1.2.28). Catalysed by 1,4-dihydroxy-2-naphthoyl-CoA hydrolase: NCTC13334_01306.
Step 8: 1,4-Dihydroxy-2-naphthoate + all-trans-Polyprenyl diphosphate => Demethylmenaquinol. all-trans-Polyprenyl diphosphate + 1,4-Dihydroxy-2-naphthoate <=> Demethylmenaquinol + Diphosphate + CO2 (R10757, EC 2.5.1.74). Catalysed by 1,4-dihydroxy-2-naphthoate polyprenyltransferase: menA (NCTC13334_00051).
Step 9: Demethylmenaquinol => Menaquinol. Reaction R09736. No gene is listed for this step.

## Pimeloyl-ACP biosynthesis, BioC-BioH pathway, malonyl-ACP => pimeloyl-ACP (module M00572, partly present)
Step 1: Malonyl-[acyl-carrier protein] => Malonyl-[acp] methyl ester. Reaction R09543. No gene is listed for this step.
Step 2: Malonyl-[acp] methyl ester => 3-Ketoglutaryl-[acp] methyl ester. Malonyl-[acp] methyl ester + Malonyl-[acyl-carrier protein] <=> 3-Ketoglutaryl-[acp] methyl ester + CO2 + Acyl-carrier protein (R10115, EC 2.3.1.179, 2.3.1.41). Catalysed by 3-oxoacyl-[acyl-carrier-protein] synthase I: fabF_1 (NCTC13334_00395), fabF_3 (NCTC13334_00620), fabB (NCTC13334_01881); 3-oxoacyl-[acyl-carrier-protein] synthase II: fabF_2 (NCTC13334_00398).
Step 3: 3-Ketoglutaryl-[acp] methyl ester => 3-Hydroxyglutaryl-[acp] methyl ester. 3-Ketoglutaryl-[acp] methyl ester + NADPH + H+ <=> 3-Hydroxyglutaryl-[acp] methyl ester + NADP+ (R10116, EC 1.1.1.100). Catalysed by 3-oxoacyl-[acyl-carrier protein] reductase: fabG_1 (NCTC13334_00397), fabG_2 (NCTC13334_00845).
Step 4: 3-Hydroxyglutaryl-[acp] methyl ester => Enoylglutaryl-[acp] methyl ester. 3-Hydroxyglutaryl-[acp] methyl ester <=> Enoylglutaryl-[acp] methyl ester + H2O (R10117, EC 4.2.1.59). Catalysed by 3-hydroxyacyl-[acyl-carrier-protein] dehydratase: fabZ (NCTC13334_00945).
Step 5: Enoylglutaryl-[acp] methyl ester => Glutaryl-[acp] methyl ester. Enoylglutaryl-[acp] methyl ester + NADPH + H+ <=> Glutaryl-[acp] methyl ester + NADP+ (R10118, EC 1.3.1.10). Catalysed by enoyl-[acyl-carrier protein] reductase I: fabI (NCTC13334_01339).
Step 6: Glutaryl-[acp] methyl ester => 3-Ketopimeloyl-[acp] methyl ester. Glutaryl-[acp] methyl ester + Malonyl-[acyl-carrier protein] <=> 3-Ketopimeloyl-[acp] methyl ester + CO2 + Acyl-carrier protein (R10119, EC 2.3.1.179, 2.3.1.41). Catalysed by 3-oxoacyl-[acyl-carrier-protein] synthase I: fabF_1, fabF_3, fabB; 3-oxoacyl-[acyl-carrier-protein] synthase II: fabF_2.
Step 7: 3-Ketopimeloyl-[acp] methyl ester => 3-Hydroxypimeloyl-[acp] methyl ester. 3-Ketopimeloyl-[acp] methyl ester + NADPH + H+ <=> 3-Hydroxypimeloyl-[acp] methyl ester + NADP+ (R10120, EC 1.1.1.100). Catalysed by 3-oxoacyl-[acyl-carrier protein] reductase: fabG_1, fabG_2.
Step 8: 3-Hydroxypimeloyl-[acp] methyl ester => Enoylpimeloyl-[acp] methyl ester. 3-Hydroxypimeloyl-[acp] methyl ester <=> Enoylpimeloyl-[acp] methyl ester + H2O (R10121, EC 4.2.1.59). Catalysed by 3-hydroxyacyl-[acyl-carrier-protein] dehydratase: fabZ.
Step 9: Enoylpimeloyl-[acp] methyl ester => Pimeloyl-[acyl-carrier protein] methyl ester. Enoylpimeloyl-[acp] methyl ester + NADPH + H+ <=> Pimeloyl-[acyl-carrier protein] methyl ester + NADP+ (R10122, EC 1.3.1.10). Catalysed by enoyl-[acyl-carrier protein] reductase I: fabI.
Step 10: Pimeloyl-[acyl-carrier protein] methyl ester => Pimeloyl-[acyl-carrier protein]. Reaction R09725. No gene is listed for this step.

## De novo pyrimidine biosynthesis, glutamine (+ PRPP) => UMP (module M00051, partly present)
Step 1: L-Glutamine => Carbamoyl phosphate. 2 ATP + L-Glutamine + HCO3- + H2O <=> 2 ADP + Orthophosphate + L-Glutamate + Carbamoyl phosphate (R00575, EC 6.3.5.5). Catalysed by carbamoyl-phosphate synthase large subunit: carB (NCTC13334_00727); carbamoyl-phosphate synthase small subunit: carA (NCTC13334_00729).
Step 2: Carbamoyl phosphate => N-Carbamoyl-L-aspartate. Reaction R01397. No gene is listed for this step.
Step 3: N-Carbamoyl-L-aspartate => (S)-Dihydroorotate. Reaction R01993. No gene is listed for this step.
Step 4: (S)-Dihydroorotate => Orotate. (S)-Dihydroorotate + Quinone <=> Orotate + Hydroquinone (R01868, EC 1.3.5.2). Catalysed by dihydroorotate dehydrogenase: pyrD (NCTC13334_01615).
Step 5: Orotate + 5-Phospho-alpha-D-ribose 1-diphosphate => Orotidine 5'-phosphate. Orotidine 5'-phosphate + Diphosphate <=> Orotate + 5-Phospho-alpha-D-ribose 1-diphosphate (R01870, EC 2.4.2.10). Catalysed by orotate phosphoribosyltransferase: pyrE (NCTC13334_00208).
Step 6: Orotidine 5'-phosphate => UMP. Orotidine 5'-phosphate <=> UMP + CO2 (R00965, EC 4.1.1.23). Catalysed by orotidine-5'-phosphate decarboxylase: pyrF (NCTC13334_01415).

## Molybdenum cofactor biosynthesis, GTP => molybdenum cofactor (module M00880, partly present)
Step 1: GTP => (8S)-3',8-Cyclo-7,8-dihydroguanosine 5'-triphosphate. Reaction R09394. No gene is listed for this step.
Step 2: (8S)-3',8-Cyclo-7,8-dihydroguanosine 5'-triphosphate => Precursor Z. (8S)-3',8-Cyclo-7,8-dihydroguanosine 5'-triphosphate + H2O <=> Precursor Z + Diphosphate (R11372, EC 4.6.1.17). Catalysed by cyclic pyranopterin monophosphate synthase: moaC (NCTC13334_01584).
Step 3: Precursor Z => Molybdopterin. Precursor Z + 2 Thiocarboxy-[sulfur-carrier protein] <=> Molybdopterin + 2 Sulfur-carrier protein (R09395, EC 2.8.1.12). Catalysed by molybdopterin synthase catalytic subunit: moaE (NCTC13334_01586).
Step 4: Molybdopterin => Adenylated molybdopterin. ATP + Molybdopterin <=> Diphosphate + Adenylated molybdopterin (R09726, EC 2.7.7.75). Catalysed by molybdopterin adenylyltransferase: mogA (NCTC13334_00314).
Step 5: Adenylated molybdopterin => Molybdoenzyme molybdenum cofactor. Adenylated molybdopterin + Molybdate <=> Molybdoenzyme molybdenum cofactor + AMP + H2O (R09735, EC 2.10.1.1). Catalysed by molybdopterin molybdotransferase: moeA (NCTC13334_01763).

## C1-unit interconversion, prokaryotes (module M00140, partly present)
Step 1: Tetrahydrofolate => 5,10-Methylenetetrahydrofolate. 5,10-Methylenetetrahydrofolate + Glycine + H2O <=> Tetrahydrofolate + L-Serine (R00945, EC 2.1.2.1). Catalysed by glycine hydroxymethyltransferase: glyA (NCTC13334_00061).
Step 2: 5,10-Methylenetetrahydrofolate <=> 5,10-Methenyltetrahydrofolate. 5,10-Methylenetetrahydrofolate + NADP+ <=> 5,10-Methenyltetrahydrofolate + NADPH (R01220, EC 1.5.1.5). Catalysed by methylenetetrahydrofolate dehydrogenase (NADP+) / methenyltetrahydrofolate cyclohydrolase: folD (NCTC13334_00260).
Step 3: 5,10-Methenyltetrahydrofolate <=> 10-Formyltetrahydrofolate. 5,10-Methenyltetrahydrofolate + H2O <=> 10-Formyltetrahydrofolate + H+ (R01655, EC 3.5.4.9). Catalysed by methylenetetrahydrofolate dehydrogenase (NADP+) / methenyltetrahydrofolate cyclohydrolase: folD.
Step 4: 10-Formyltetrahydrofolate => Tetrahydrofolate. Reaction R00943. No gene is listed for this step.

## Further reactions
* Adenylyl-[sulfur-carrier protein] => Thiocarboxy-[sulfur-carrier protein]. [Enzyme]-S-sulfanylcysteine + Adenylyl-[sulfur-carrier protein] + Reduced acceptor <=> AMP + Thiocarboxy-[sulfur-carrier protein] + [Enzyme]-cysteine + Acceptor (R07461, EC 2.8.1.4). Catalysed by tRNA uracil 4-sulfurtransferase: thiI (NCTC13334_01582).
* Coproporphyrin III => Fe-coproporphyrin III. Fe-coproporphyrin III + 2 H+ <=> Coproporphyrin III + Fe2+ (R11329, EC 4.99.1.9). Catalysed by protoporphyrin/coproporphyrin ferrochelatase: hemH_1.
* D-Fructose 6-phosphate => D-Mannose 6-phosphate. D-Mannose 6-phosphate <=> D-Fructose 6-phosphate (R00772, EC 5.3.1.8). Catalysed by mannose-6-phosphate isomerase: pmi (NCTC13334_01966).
* D-Glucose 1-phosphate => UDP-glucose. UTP + D-Glucose 1-phosphate <=> Diphosphate + UDP-glucose (R00289, EC 2.7.7.9). Catalysed by UTP--glucose-1-phosphate uridylyltransferase: galU (NCTC13334_00954).
* 2-Oxo-3-hydroxy-4-phosphobutanoate <=> O-Phospho-4-hydroxy-L-threonine. O-Phospho-4-hydroxy-L-threonine + 2-Oxoglutarate <=> 2-Oxo-3-hydroxy-4-phosphobutanoate + L-Glutamate (R05085, EC 2.6.1.52). Catalysed by phosphoserine aminotransferase: serC (NCTC13334_01964).
* Pyridoxine phosphate => Pyridoxal phosphate. Pyridoxine phosphate + Oxygen <=> Hydrogen peroxide + Pyridoxal phosphate (R00278, EC 1.4.3.5). Catalysed by pyridoxamine 5'-phosphate oxidase: pdxH (NCTC13334_00686).
* Thiamine => Thiamin diphosphate. ATP + Thiamine <=> AMP + Thiamin diphosphate (R00619, EC 2.7.6.2). Catalysed by thiamine pyrophosphokinase: thiN (NCTC13334_00782).
* 7,8-Diaminononanoate => Dethiobiotin. ATP + 7,8-Diaminononanoate + CO2 <=> ADP + Orthophosphate + Dethiobiotin (R03182, EC 6.3.3.3). Catalysed by dethiobiotin synthetase: bioD1 (NCTC13334_01732).
* Dethiobiotin => Biotin. Dethiobiotin + Sulfur donor + 2 S-Adenosyl-L-methionine + 2 e- + 2 H+ <=> Biotin + 2 L-Methionine + 2 5'-Deoxyadenosine (R01078, EC 2.8.1.6). Catalysed by biotin synthase: bioB (NCTC13334_01317).
* L-Valine <=> 3-Methyl-2-oxobutanoic acid. L-Valine + 2-Oxoglutarate <=> 3-Methyl-2-oxobutanoic acid + L-Glutamate (R01214, EC 2.6.1.42). Catalysed by branched-chain amino acid aminotransferase: ilvE (NCTC13334_01153).
* 8-Amino-7-(carboxyamino)nonanoate => Dethiobiotin. 8-Amino-7-(carboxyamino)nonanoate + ATP <=> Dethiobiotin + ADP + Orthophosphate (R12934, EC 6.3.3.3). Catalysed by dethiobiotin synthetase: bioD1.
* Chorismate => 4-Amino-4-deoxychorismate. Chorismate + L-Glutamine <=> 4-Amino-4-deoxychorismate + L-Glutamate (R01716, EC 2.6.1.85). Catalysed by para-aminobenzoate synthetase component II: trpG_1 (NCTC13334_01281); para-aminobenzoate synthetase component I: pabB (NCTC13334_01280).
* 4-Amino-4-deoxychorismate => 4-Aminobenzoate. 4-Amino-4-deoxychorismate <=> 4-Aminobenzoate + Pyruvate (R05553, EC 4.1.3.38). Catalysed by 4-amino-4-deoxychorismate lyase: NCTC13334_01279.
* Phylloquinone => Phylloquinol. Phylloquinone + NADH + H+ <=> Phylloquinol + NAD+ (R03816, EC 1.6.5.2). Catalysed by NAD(P)H dehydrogenase (quinone): kefF (NCTC13334_01357); NAD(P)H dehydrogenase (quinone): qorB (NCTC13334_00624).
* GTP => 7,8-Dihydroneopterin 3'-triphosphate. GTP + H2O <=> 7,8-Dihydroneopterin 3'-triphosphate + Formate (R00424, EC 3.5.4.16). Catalysed by GTP cyclohydrolase IA: folE.
* 7,8-Dihydroneopterin 3'-triphosphate => 6-Pyruvoyltetrahydropterin. 7,8-Dihydroneopterin 3'-triphosphate <=> 6-Pyruvoyltetrahydropterin + Triphosphate (R04286, EC 4.2.3.12). Catalysed by 6-pyruvoyltetrahydropterin/6-carboxytetrahydropterin synthase: queD (NCTC13334_01342).
* Menaquinone => Menaquinol. Menaquinone + H+ + NADH <=> Menaquinol + NAD+ (R02964, EC 1.6.5.2). Catalysed by NAD(P)H dehydrogenase (quinone): kefF; NAD(P)H dehydrogenase (quinone): qorB.
* NAD+ => NADP+. ATP + NAD+ <=> ADP + NADP+ (R00104, EC 2.7.1.23). Catalysed by NAD+ kinase: ppnK (NCTC13334_01426).
* Dihydrofolate <=> Folate. Dihydrofolate + NAD+ <=> Folate + NADH + H+ (R02235, EC 1.5.1.3). Catalysed by dihydrofolate reductase: folA.
* Folate => Tetrahydrofolate. Tetrahydrofolate + 2 NAD+ <=> Folate + 2 NADH + 2 H+ (R00937, EC 1.5.1.3). Catalysed by dihydrofolate reductase: folA.
* Tetrahydrofolate <=> THF-L-glutamate. ATP + Tetrahydrofolate + L-Glutamate <=> ADP + Orthophosphate + THF-L-glutamate (R00942, EC 6.3.2.17). Catalysed by dihydrofolate synthase / folylpolyglutamate synthase: folC.
* Folate => Tetrahydrofolate. Tetrahydrofolate + 2 NADP+ <=> Folate + 2 NADPH + 2 H+ (R00940, EC 1.5.1.3). Catalysed by dihydrofolate reductase: folA.
* Dihydrofolate <=> Folate. Dihydrofolate + NADP+ <=> Folate + NADPH + H+ (R02236, EC 1.5.1.3). Catalysed by dihydrofolate reductase: folA.
* Enzyme N6-(dihydrolipoyl)lysine <=> Enzyme N6-(lipoyl)lysine. Enzyme N6-(dihydrolipoyl)lysine + NAD+ <=> Enzyme N6-(lipoyl)lysine + NADH + H+ (R07618, EC 1.8.1.4). Catalysed by dihydrolipoyl dehydrogenase: lpdA (NCTC13334_01350).
* Pyridoxal <=> Pyridoxal phosphate. ATP + Pyridoxal <=> ADP + Pyridoxal phosphate (R00174, EC 2.7.1.35). Catalysed by pyridoxine kinase: pdxY (NCTC13334_01993).
* L-Methionine => S-Adenosyl-L-methionine. Orthophosphate + Diphosphate + S-Adenosyl-L-methionine <=> ATP + L-Methionine + H2O (R00177, EC 2.5.1.6). Catalysed by S-adenosylmethionine synthetase: metK (NCTC13334_01282).
* Pyridoxine <=> Pyridoxine phosphate. ATP + Pyridoxine <=> ADP + Pyridoxine phosphate (R01909, EC 2.7.1.35). Catalysed by pyridoxine kinase: pdxY.
* L-Cysteine => [Enzyme]-S-sulfanylcysteine. [Enzyme]-cysteine + L-Cysteine <=> [Enzyme]-S-sulfanylcysteine + L-Alanine (R07460, EC 2.8.1.7). Catalysed by cysteine desulfurase: nifS2 (NCTC13334_01090).
* 7,8-Dihydrobiopterin => Tetrahydrobiopterin. Tetrahydrobiopterin + NADP+ <=> 7,8-Dihydrobiopterin + NADPH + H+ (R11765, EC 1.5.1.3). Catalysed by dihydrofolate reductase: folA.
* THF-polyglutamate <=> THF-polyglutamate. ATP + THF-polyglutamate(n) + L-Glutamate <=> ADP + Orthophosphate + THF-polyglutamate(n+1) (R04241, EC 6.3.2.17). Catalysed by dihydrofolate synthase / folylpolyglutamate synthase: folC.

## Modules complete in this genome
* Riboflavin biosynthesis, plants and bacteria, GTP => riboflavin/FMN/FAD (M00125)
* Tetrahydrofolate biosynthesis, GTP => THF (M00126)
* Adenine ribonucleotide biosynthesis, IMP => ADP,ATP (M00049)
* Pyrimidine ribonucleotide biosynthesis, UMP => UDP/UTP,CDP/CTP (M00052)
* Coenzyme A biosynthesis, pantothenate => CoA (M00120)
* Heme biosynthesis, plants and bacteria, glutamate => heme (M00121)
* Siroheme biosynthesis, glutamyl-tRNA => siroheme (M00846)
* Lipoic acid biosynthesis, plants and bacteria, octanoyl-ACP => dihydrolipoyl-E2/H (M00881)
